A KEGG organism pathway
Organism: Bacillus thuringiensis HD-789 (Prokaryotes > Bacteria > Bacilli > Bacillus) (part 1 of 3)
Derived from the reference map by orthology, which does not show that the pathway is active here.

Reaction sequence 1:
1. Pyruvate <=> (S)-2-Acetolactate. (S)-2-Acetolactate + CO2 <=> 2 Pyruvate (R00226, EC 2.2.1.6). Catalysed by acetolactate synthase I/II/III large subunit: BTF1_01965, BTF1_04690, BTF1_06640; acetolactate synthase I/III small subunit: ilvH (BTF1_04695), BTF1_06645.
2. (S)-2-Acetolactate <=> 3-Hydroxy-3-methyl-2-oxobutanoic acid (R05071, EC 1.1.1.86). Catalysed by ketol-acid reductoisomerase: BTF1_04700, BTF1_06650.
3. 3-Hydroxy-3-methyl-2-oxobutanoic acid <=> (R)-2,3-Dihydroxy-3-methylbutanoate. (R)-2,3-Dihydroxy-3-methylbutanoate + NADP+ <=> 3-Hydroxy-3-methyl-2-oxobutanoic acid + NADPH + H+ (R04440, EC 1.1.1.86). Catalysed by ketol-acid reductoisomerase: BTF1_04700, BTF1_06650.
* Alternative to steps 2-3: (S)-2-Acetolactate => (R)-2,3-Dihydroxy-3-methylbutanoate. (R)-2,3-Dihydroxy-3-methylbutanoate + NADP+ <=> (S)-2-Acetolactate + NADPH + H+ (R04439, EC 1.1.1.86). Catalysed by ketol-acid reductoisomerase: BTF1_04700, BTF1_06650.
4. (R)-2,3-Dihydroxy-3-methylbutanoate <=> 3-Methyl-2-oxobutanoic acid. (R)-2,3-Dihydroxy-3-methylbutanoate <=> 3-Methyl-2-oxobutanoic acid + H2O (R04441, EC 4.2.1.9). Catalysed by dihydroxy-acid dehydratase: BTF1_06655.
5. 3-Methyl-2-oxobutanoic acid <=> L-Valine. L-Valine + 2-Oxoglutarate <=> 3-Methyl-2-oxobutanoic acid + L-Glutamate (R01214, EC 2.6.1.42). Catalysed by branched-chain amino acid aminotransferase: BTF1_04685, BTF1_06635.
6. New starting compound: 2-Oxobutanoate <=> (S)-2-Aceto-2-hydroxybutanoate. Pyruvate + 2-Oxobutanoate <=> (S)-2-Aceto-2-hydroxybutanoate + CO2 (R08648, EC 2.2.1.6). Catalysed by acetolactate synthase I/II/III large subunit: BTF1_01965, BTF1_04690, BTF1_06640; acetolactate synthase I/III small subunit: ilvH, BTF1_06645.
7. (S)-2-Aceto-2-hydroxybutanoate <=> (R)-3-Hydroxy-3-methyl-2-oxopentanoate (R05069, EC 1.1.1.86). Catalysed by ketol-acid reductoisomerase: BTF1_04700, BTF1_06650.
8. (R)-3-Hydroxy-3-methyl-2-oxopentanoate <=> (R)-2,3-Dihydroxy-3-methylpentanoate. (R)-2,3-Dihydroxy-3-methylpentanoate + NADP+ <=> (R)-3-Hydroxy-3-methyl-2-oxopentanoate + NADPH + H+ (R05068, EC 1.1.1.86). Catalysed by ketol-acid reductoisomerase: BTF1_04700, BTF1_06650.
9. (R)-2,3-Dihydroxy-3-methylpentanoate <=> (S)-3-Methyl-2-oxopentanoic acid. (R)-2,3-Dihydroxy-3-methylpentanoate <=> (S)-3-Methyl-2-oxopentanoic acid + H2O (R05070, EC 4.2.1.9). Catalysed by dihydroxy-acid dehydratase: BTF1_06655.
10. (S)-3-Methyl-2-oxopentanoic acid <=> L-Isoleucine. L-Isoleucine + 2-Oxoglutarate <=> (S)-3-Methyl-2-oxopentanoic acid + L-Glutamate (R02199, EC 2.6.1.42). Catalysed by branched-chain amino acid aminotransferase: BTF1_04685, BTF1_06635.

Reaction sequence 2:
1. 5-Phospho-alpha-D-ribose 1-diphosphate <=> 1-(5-Phospho-D-ribosyl)-ATP. 1-(5-Phospho-D-ribosyl)-ATP + Diphosphate <=> ATP + 5-Phospho-alpha-D-ribose 1-diphosphate (R01071, EC 2.4.2.17). Catalysed by ATP phosphoribosyltransferase: hisG (BTF1_04730); ATP phosphoribosyltransferase regulatory subunit: hisZ (BTF1_04725).
2. 1-(5-Phospho-D-ribosyl)-ATP <=> Phosphoribosyl-AMP. 1-(5-Phospho-D-ribosyl)-ATP + H2O <=> Phosphoribosyl-AMP + Diphosphate (R04035, EC 3.6.1.31). Catalysed by phosphoribosyl-ATP pyrophosphohydrolase: hisE (BTF1_04765).
3. Phosphoribosyl-AMP <=> 5-(5-Phospho-D-ribosylaminoformimino)-1-(5-phosphoribosyl)-imidazole-4-carboxamide. Phosphoribosyl-AMP + H2O <=> 5-(5-Phospho-D-ribosylaminoformimino)-1-(5-phosphoribosyl)-imidazole-4-carboxamide (R04037, EC 3.5.4.19). Catalysed by phosphoribosyl-AMP cyclohydrolase: hisI (BTF1_04760).
4. 5-(5-Phospho-D-ribosylaminoformimino)-1-(5-phosphoribosyl)-imidazole-4-carboxamide <=> N-(5'-Phospho-D-1'-ribulosylformimino)-5-amino-1-(5''-phospho-D-ribosyl)-4-imidazolecarboxamide (R04640, EC 5.3.1.16). Catalysed by phosphoribosylformimino-5-aminoimidazole carboxamide ribotide isomerase: BTF1_04750.
5. N-(5'-Phospho-D-1'-ribulosylformimino)-5-amino-1-(5''-phospho-D-ribosyl)-4-imidazolecarboxamide <=> D-erythro-1-(Imidazol-4-yl)glycerol 3-phosphate. N-(5'-Phospho-D-1'-ribulosylformimino)-5-amino-1-(5''-phospho-D-ribosyl)-4-imidazolecarboxamide + L-Glutamine <=> D-erythro-1-(Imidazol-4-yl)glycerol 3-phosphate + 1-(5'-Phosphoribosyl)-5-amino-4-imidazolecarboxamide + L-Glutamate (R04558, EC 4.3.2.10). Catalysed by imidazole glycerol-phosphate synthase subunit HisF: BTF1_04755; imidazole glycerol-phosphate synthase subunit HisH: hisH (BTF1_04745).
6. D-erythro-1-(Imidazol-4-yl)glycerol 3-phosphate <=> 3-(Imidazol-4-yl)-2-oxopropyl phosphate. D-erythro-1-(Imidazol-4-yl)glycerol 3-phosphate <=> 3-(Imidazol-4-yl)-2-oxopropyl phosphate + H2O (R03457, EC 4.2.1.19). Catalysed by imidazoleglycerol-phosphate dehydratase: hisB (BTF1_04740).
7. 3-(Imidazol-4-yl)-2-oxopropyl phosphate <=> L-Histidinol phosphate. L-Histidinol phosphate + 2-Oxoglutarate <=> 3-(Imidazol-4-yl)-2-oxopropyl phosphate + L-Glutamate (R03243, EC 2.6.1.9). Catalysed by histidinol-phosphate aminotransferase: BTF1_05295, BTF1_12250.
8. L-Histidinol phosphate <=> L-Histidinol. L-Histidinol phosphate + H2O <=> L-Histidinol + Orthophosphate (R03013, EC 3.1.3.15). Catalysed by histidinol-phosphatase (PHP family): BTF1_04770.
9. L-Histidinol <=> L-Histidinal. L-Histidinol + NAD+ <=> L-Histidinal + NADH + H+ (R03012, EC 1.1.1.23). Catalysed by histidinol dehydrogenase: hisD (BTF1_04735).
10. L-Histidinal <=> L-Histidine. L-Histidinal + H2O + NAD+ <=> L-Histidine + NADH + H+ (R01163, EC 1.1.1.23). Catalysed by histidinol dehydrogenase: hisD.

Reaction sequence 3:
1. GTP <=> 2,5-Diamino-6-(5-phospho-D-ribosylamino)pyrimidin-4(3H)-one. GTP + 4 H2O <=> Formate + 2,5-Diamino-6-(5-phospho-D-ribosylamino)pyrimidin-4(3H)-one + 2 Orthophosphate (R00425, EC 3.5.4.25). Catalysed by 3,4-dihydroxy 2-butanone 4-phosphate synthase / GTP cyclohydrolase II: BTF1_18880.
2. 2,5-Diamino-6-(5-phospho-D-ribosylamino)pyrimidin-4(3H)-one <=> 5-Amino-6-(5'-phosphoribosylamino)uracil. 2,5-Diamino-6-(5-phospho-D-ribosylamino)pyrimidin-4(3H)-one + H2O <=> 5-Amino-6-(5'-phosphoribosylamino)uracil + Ammonia (R03459, EC 3.5.4.26). Catalysed by diaminohydroxyphosphoribosylaminopyrimidine deaminase / 5-amino-6-(5-phosphoribosylamino)uracil reductase: BTF1_18870.
3. 5-Amino-6-(5'-phosphoribosylamino)uracil <=> 5-Amino-6-(5'-phospho-D-ribitylamino)uracil. 5-Amino-6-(5'-phospho-D-ribitylamino)uracil + NADP+ <=> 5-Amino-6-(5'-phosphoribosylamino)uracil + NADPH + H+ (R03458, EC 1.1.1.193). Catalysed by diaminohydroxyphosphoribosylaminopyrimidine deaminase / 5-amino-6-(5-phosphoribosylamino)uracil reductase: BTF1_18870.
4. 5-Amino-6-(5'-phospho-D-ribitylamino)uracil <=> 5-Amino-6-(1-D-ribitylamino)uracil. 5-Amino-6-(5'-phospho-D-ribitylamino)uracil + H2O <=> 5-Amino-6-(1-D-ribitylamino)uracil + Orthophosphate (R07280, EC 3.1.3.104). Catalysed by 5-amino-6-(5-phospho-D-ribitylamino)uracil phosphatase: BTF1_03575.
5. New starting compound: D-Ribulose 5-phosphate <=> L-3,4-Dihydroxybutan-2-one 4-phosphate. D-Ribulose 5-phosphate <=> L-3,4-Dihydroxybutan-2-one 4-phosphate + Formate (R07281, EC 4.1.99.12). Catalysed by 3,4-dihydroxy 2-butanone 4-phosphate synthase / GTP cyclohydrolase II: BTF1_18880.
6. 5-Amino-6-(1-D-ribitylamino)uracil + L-3,4-Dihydroxybutan-2-one 4-phosphate <=> 6,7-Dimethyl-8-(D-ribityl)lumazine. 5-Amino-6-(1-D-ribitylamino)uracil + L-3,4-Dihydroxybutan-2-one 4-phosphate <=> 6,7-Dimethyl-8-(D-ribityl)lumazine + 2 H2O + Orthophosphate (R04457, EC 2.5.1.78). Catalysed by 6,7-dimethyl-8-ribityllumazine synthase: ribH (BTF1_18885).
7. 6,7-Dimethyl-8-(D-ribityl)lumazine <=> Riboflavin. 2 6,7-Dimethyl-8-(D-ribityl)lumazine <=> Riboflavin + 5-Amino-6-(1-D-ribitylamino)uracil (R00066, EC 2.5.1.9). Catalysed by riboflavin synthase: BTF1_18875.
8. Riboflavin <=> FMN. ATP + Riboflavin <=> ADP + FMN (R00549, EC 2.7.1.26). Catalysed by riboflavin kinase / FMN adenylyltransferase: BTF1_17335.
9. FMN <=> FAD. ATP + FMN <=> Diphosphate + FAD (R00161, EC 2.7.7.2). Catalysed by riboflavin kinase / FMN adenylyltransferase: BTF1_17335.

Reaction sequence 4:
1. Chorismate <=> Isochorismate (R01717, EC 5.4.4.2). Catalysed by isochorismate synthase: BTF1_09030; menaquinone-specific isochorismate synthase: BTF1_22910.
2. Isochorismate <=> 2-Succinyl-5-enolpyruvyl-6-hydroxy-3-cyclohexene-1-carboxylate. Isochorismate + 2-Oxoglutarate <=> 2-Succinyl-5-enolpyruvyl-6-hydroxy-3-cyclohexene-1-carboxylate + CO2 (R08165, EC 2.2.1.9). Catalysed by 2-succinyl-5-enolpyruvyl-6-hydroxy-3-cyclohexene-1-carboxylate synthase: BTF1_22905.
3. 2-Succinyl-5-enolpyruvyl-6-hydroxy-3-cyclohexene-1-carboxylate <=> (1R,6R)-6-Hydroxy-2-succinylcyclohexa-2,4-diene-1-carboxylate. 2-Succinyl-5-enolpyruvyl-6-hydroxy-3-cyclohexene-1-carboxylate <=> (1R,6R)-6-Hydroxy-2-succinylcyclohexa-2,4-diene-1-carboxylate + Pyruvate (R08166, EC 4.2.99.20). Catalysed by 2-succinyl-6-hydroxy-2,4-cyclohexadiene-1-carboxylate synthase: BTF1_22900.
4. (1R,6R)-6-Hydroxy-2-succinylcyclohexa-2,4-diene-1-carboxylate <=> 2-Succinylbenzoate. 2-Succinylbenzoate + H2O <=> (1R,6R)-6-Hydroxy-2-succinylcyclohexa-2,4-diene-1-carboxylate (R04031, EC 4.2.1.113). Catalysed by o-succinylbenzoate synthase: BTF1_22885.
5. 2-Succinylbenzoate <=> 2-Succinylbenzoyl-CoA. ATP + 2-Succinylbenzoate + CoA <=> AMP + Diphosphate + 2-Succinylbenzoyl-CoA (R04030, EC 6.2.1.26). Catalysed by o-succinylbenzoate---CoA ligase: BTF1_22890.
6. 2-Succinylbenzoyl-CoA <=> 1,4-Dihydroxy-2-naphthoyl-CoA. 2-Succinylbenzoyl-CoA <=> 1,4-Dihydroxy-2-naphthoyl-CoA + H2O (R07263, EC 4.1.3.36). Catalysed by naphthoate synthase: BTF1_22895.
7. 1,4-Dihydroxy-2-naphthoyl-CoA <=> 1,4-Dihydroxy-2-naphthoate. 1,4-Dihydroxy-2-naphthoyl-CoA + H2O <=> 1,4-Dihydroxy-2-naphthoate + CoA (R07262, EC 3.1.2.28). Catalysed by 1,4-dihydroxy-2-naphthoyl-CoA hydrolase: BTF1_23105.
8. 1,4-Dihydroxy-2-naphthoate + all-trans-Polyprenyl diphosphate <=> Demethylmenaquinol. all-trans-Polyprenyl diphosphate + 1,4-Dihydroxy-2-naphthoate <=> Demethylmenaquinol + Diphosphate + CO2 (R10757, EC 2.5.1.74). Catalysed by 1,4-dihydroxy-2-naphthoate polyprenyltransferase: BTF1_13270, BTF1_22915.
9. Demethylmenaquinol <=> Menaquinol. Demethylmenaquinol + S-Adenosyl-L-methionine <=> Menaquinol + S-Adenosyl-L-homocysteine (R09736, EC 2.1.1.163). Catalysed by demethylmenaquinone methyltransferase / 2-methoxy-6-polyprenyl-1,4-benzoquinol methylase: ubiE (BTF1_05270).

Reaction sequence 5:
1. D-Glyceraldehyde 3-phosphate + Pyruvate <=> 1-Deoxy-D-xylulose 5-phosphate. Pyruvate + D-Glyceraldehyde 3-phosphate <=> 1-Deoxy-D-xylulose 5-phosphate + CO2 (R05636, EC 2.2.1.7). Catalysed by 1-deoxy-D-xylulose-5-phosphate synthase: BTF1_19285.
2. 1-Deoxy-D-xylulose 5-phosphate <=> 2-C-Methyl-D-erythritol 4-phosphate. 2-C-Methyl-D-erythritol 4-phosphate + NADP+ <=> 1-Deoxy-D-xylulose 5-phosphate + NADPH + H+ (R05688, EC 1.1.1.267). Catalysed by 1-deoxy-D-xylulose-5-phosphate reductoisomerase: BTF1_14150, BTF1_17395.
3. 2-C-Methyl-D-erythritol 4-phosphate <=> 4-(Cytidine 5'-diphospho)-2-C-methyl-D-erythritol. 2-C-Methyl-D-erythritol 4-phosphate + CTP <=> 4-(Cytidine 5'-diphospho)-2-C-methyl-D-erythritol + Diphosphate (R05633, EC 2.7.7.60). Catalysed by 2-C-methyl-D-erythritol 4-phosphate cytidylyltransferase: ispD (BTF1_26450).
4. 4-(Cytidine 5'-diphospho)-2-C-methyl-D-erythritol <=> 2-Phospho-4-(cytidine 5'-diphospho)-2-C-methyl-D-erythritol. 4-(Cytidine 5'-diphospho)-2-C-methyl-D-erythritol + ATP <=> 2-Phospho-4-(cytidine 5'-diphospho)-2-C-methyl-D-erythritol + ADP (R05634, EC 2.7.1.148). Catalysed by 4-diphosphocytidyl-2-C-methyl-D-erythritol kinase: ipk (BTF1_26250).
5. 2-Phospho-4-(cytidine 5'-diphospho)-2-C-methyl-D-erythritol <=> 2-C-Methyl-D-erythritol 2,4-cyclodiphosphate. 2-Phospho-4-(cytidine 5'-diphospho)-2-C-methyl-D-erythritol <=> 2-C-Methyl-D-erythritol 2,4-cyclodiphosphate + CMP (R05637, EC 4.6.1.12). Catalysed by 2-C-methyl-D-erythritol 2,4-cyclodiphosphate synthase: ispF (BTF1_26455).
6. 2-C-Methyl-D-erythritol 2,4-cyclodiphosphate <=> 1-Hydroxy-2-methyl-2-butenyl 4-diphosphate. 2-C-Methyl-D-erythritol 2,4-cyclodiphosphate + 2 Reduced ferredoxin <=> 1-Hydroxy-2-methyl-2-butenyl 4-diphosphate + H2O + 2 Oxidized ferredoxin (R08689, EC 1.17.7.1). Catalysed by (E)-4-hydroxy-3-methylbut-2-enyl-diphosphate synthase: ispG (BTF1_20005). Alternatively: 1-Hydroxy-2-methyl-2-butenyl 4-diphosphate + H2O + Oxidized flavodoxin <=> 2-C-Methyl-D-erythritol 2,4-cyclodiphosphate + Reduced flavodoxin (R10859, EC 1.17.7.3). Catalysed by (E)-4-hydroxy-3-methylbut-2-enyl-diphosphate synthase: ispG.
7. 1-Hydroxy-2-methyl-2-butenyl 4-diphosphate <=> Isopentenyl diphosphate. 1-Hydroxy-2-methyl-2-butenyl 4-diphosphate + 2 Reduced ferredoxin + 2 H+ <=> Isopentenyl diphosphate + 2 Oxidized ferredoxin + H2O (R05884, EC 1.17.7.4). Catalysed by 4-hydroxy-3-methylbut-2-en-1-yl diphosphate reductase: ispH (BTF1_20050).
8. Isopentenyl diphosphate <=> Dimethylallyl diphosphate (R01123, EC 5.3.3.2). Catalysed by isopentenyl-diphosphate Delta-isomerase: BTF1_05200.

Reaction sequence 6:
1. L-Aspartate <=> 4-Phospho-L-aspartate. ATP + L-Aspartate <=> ADP + 4-Phospho-L-aspartate (R00480, EC 2.7.2.4). Catalysed by aspartate kinase: BTF1_06495, BTF1_17045.
2. 4-Phospho-L-aspartate <=> L-Aspartate 4-semialdehyde. L-Aspartate 4-semialdehyde + Orthophosphate + NADP+ <=> 4-Phospho-L-aspartate + NADPH + H+ (R02291, EC 1.2.1.11). Catalysed by aspartate-semialdehyde dehydrogenase: BTF1_09285, BTF1_17050.
3. L-Aspartate 4-semialdehyde <=> (2S,4S)-4-Hydroxy-2,3,4,5-tetrahydrodipicolinate. L-Aspartate 4-semialdehyde + Pyruvate <=> (2S,4S)-4-Hydroxy-2,3,4,5-tetrahydrodipicolinate + H2O (R10147, EC 4.3.3.7). Catalysed by 4-hydroxy-tetrahydrodipicolinate synthase: BTF1_11695, BTF1_17040.
4. (2S,4S)-4-Hydroxy-2,3,4,5-tetrahydrodipicolinate <=> 2,3,4,5-Tetrahydrodipicolinate. 2,3,4,5-Tetrahydrodipicolinate + NAD+ + H2O <=> (2S,4S)-4-Hydroxy-2,3,4,5-tetrahydrodipicolinate + NADH + H+ (R04198, EC 1.17.1.8). Catalysed by 4-hydroxy-tetrahydrodipicolinate reductase: BTF1_05365. Alternatively: 2,3,4,5-Tetrahydrodipicolinate + NADP+ + H2O <=> (2S,4S)-4-Hydroxy-2,3,4,5-tetrahydrodipicolinate + NADPH + H+ (R04199, EC 1.17.1.8). Catalysed by 4-hydroxy-tetrahydrodipicolinate reductase: BTF1_05365.
5. 2,3,4,5-Tetrahydrodipicolinate <=> LL-2,6-Diaminoheptanedioate. LL-2,6-Diaminoheptanedioate + 2-Oxoglutarate <=> 2,3,4,5-Tetrahydrodipicolinate + L-Glutamate + H2O (R07613, EC 2.6.1.83). Catalysed by LL-diaminopimelate aminotransferase: BTF1_12020.
6. LL-2,6-Diaminoheptanedioate <=> meso-2,6-Diaminoheptanedioate (R02735, EC 5.1.1.7). Catalysed by diaminopimelate epimerase: dapF (BTF1_23215).
7. meso-2,6-Diaminoheptanedioate <=> L-Lysine. meso-2,6-Diaminoheptanedioate <=> L-Lysine + CO2 (R00451, EC 4.1.1.20). Catalysed by diaminopimelate decarboxylase: BTF1_04800.

Reaction sequence 7:
1. L-Glutamyl-tRNA(Glu) <=> (S)-4-Amino-5-oxopentanoate. L-Glutamyl-tRNA(Glu) + NADPH + H+ <=> (S)-4-Amino-5-oxopentanoate + tRNA(Glu) + NADP+ (R04109, EC 1.2.1.70). Catalysed by glutamyl-tRNA reductase: hemA (BTF1_20935).
2. (S)-4-Amino-5-oxopentanoate <=> 5-Aminolevulinate. 5-Aminolevulinate <=> (S)-4-Amino-5-oxopentanoate (R02272, EC 5.4.3.8). Catalysed by glutamate-1-semialdehyde 2,1-aminomutase: BTF1_00365, BTF1_20910.
3. 5-Aminolevulinate <=> Porphobilinogen. 2 5-Aminolevulinate <=> Porphobilinogen + 2 H2O (R00036, EC 4.2.1.24). Catalysed by porphobilinogen synthase: BTF1_20915.
4. Porphobilinogen <=> Hydroxymethylbilane. 4 Porphobilinogen + H2O <=> Hydroxymethylbilane + 4 Ammonia (R00084, EC 2.5.1.61). Catalysed by hydroxymethylbilane synthase: hemC (BTF1_20925).
5. Hydroxymethylbilane <=> Uroporphyrinogen III. Hydroxymethylbilane <=> Uroporphyrinogen III + H2O (R03165, EC 4.2.1.75). Catalysed by uroporphyrinogen-III synthase: hemD (BTF1_20920); uroporphyrinogen III methyltransferase / synthase: BTF1_08165.
6. Uroporphyrinogen III <=> Precorrin 2. 2 S-Adenosyl-L-methionine + Uroporphyrinogen III <=> 2 S-Adenosyl-L-homocysteine + Precorrin 2 (R03194, EC 2.1.1.107). Catalysed by uroporphyrin-III C-methyltransferase: BTF1_04835; uroporphyrinogen III methyltransferase / synthase: BTF1_08165.
7. Precorrin 2 <=> Sirohydrochlorin. Precorrin 2 + NAD+ <=> Sirohydrochlorin + NADH + H+ (R03947, EC 1.3.1.76). Catalysed by precorrin-2 dehydrogenase: BTF1_04845, BTF1_08155.
8. Sirohydrochlorin <=> Siroheme. Siroheme + 2 H+ <=> Fe2+ + Sirohydrochlorin (R02864, EC 4.99.1.4). Catalysed by sirohydrochlorin ferrochelatase: BTF1_04840.

Reaction sequence 8:
1. Phosphoenolpyruvate + D-Erythrose 4-phosphate <=> 2-Dehydro-3-deoxy-D-arabino-heptonate 7-phosphate. Phosphoenolpyruvate + D-Erythrose 4-phosphate + H2O <=> 2-Dehydro-3-deoxy-D-arabino-heptonate 7-phosphate + Orthophosphate (R01826, EC 2.5.1.54). Catalysed by 3-deoxy-7-phosphoheptulonate synthase / chorismate mutase: BTF1_12260.
2. 2-Dehydro-3-deoxy-D-arabino-heptonate 7-phosphate <=> 3-Dehydroquinate. 2-Dehydro-3-deoxy-D-arabino-heptonate 7-phosphate <=> 3-Dehydroquinate + Orthophosphate (R03083, EC 4.2.3.4). Catalysed by 3-dehydroquinate synthase: aroB (BTF1_05290).
3. 3-Dehydroquinate <=> 3-Dehydroshikimate. 3-Dehydroquinate <=> 3-Dehydroshikimate + H2O (R03084, EC 4.2.1.10). Catalysed by 3-dehydroquinate dehydratase II: BTF1_19395.
4. 3-Dehydroshikimate <=> Shikimate. Shikimate + NADP+ <=> 3-Dehydroshikimate + NADPH + H+ (R02413, EC 1.1.1.25). Catalysed by shikimate dehydrogenase: aroE (BTF1_20285).
5. Shikimate <=> Shikimate 3-phosphate. ATP + Shikimate <=> ADP + Shikimate 3-phosphate (R02412, EC 2.7.1.71). Catalysed by shikimate kinase: aroK (BTF1_19545).
6. Shikimate 3-phosphate <=> 5-O-(1-Carboxyvinyl)-3-phosphoshikimate. Phosphoenolpyruvate + Shikimate 3-phosphate <=> Orthophosphate + 5-O-(1-Carboxyvinyl)-3-phosphoshikimate (R03460, EC 2.5.1.19). Catalysed by 3-phosphoshikimate 1-carboxyvinyltransferase: BTF1_12240.
7. 5-O-(1-Carboxyvinyl)-3-phosphoshikimate <=> Chorismate. 5-O-(1-Carboxyvinyl)-3-phosphoshikimate <=> Chorismate + Orthophosphate (R01714, EC 4.2.3.5). Catalysed by chorismate synthase: BTF1_05285, BTF1_12255.

Reaction sequence 9:
1. Chorismate <=> Anthranilate. Chorismate + Ammonia <=> Anthranilate + Pyruvate + H2O (R00985, EC 4.1.3.27). Catalysed by anthranilate synthase component I: BTF1_03910; anthranilate synthase component II: BTF1_03915. Alternatively: Chorismate + L-Glutamine <=> Anthranilate + Pyruvate + L-Glutamate (R00986, EC 4.1.3.27). Catalysed by anthranilate synthase component I: BTF1_03910; anthranilate synthase component II: BTF1_03915.
2. Anthranilate <=> N-(5-Phospho-D-ribosyl)anthranilate. N-(5-Phospho-D-ribosyl)anthranilate + Diphosphate <=> Anthranilate + 5-Phospho-alpha-D-ribose 1-diphosphate (R01073, EC 2.4.2.18). Catalysed by anthranilate phosphoribosyltransferase: trpD (BTF1_03920).
3. N-(5-Phospho-D-ribosyl)anthranilate <=> 1-(2-Carboxyphenylamino)-1-deoxy-D-ribulose 5-phosphate (R03509, EC 5.3.1.24). Catalysed by phosphoribosylanthranilate isomerase: BTF1_03930.
4. 1-(2-Carboxyphenylamino)-1-deoxy-D-ribulose 5-phosphate <=> Indoleglycerol phosphate. 1-(2-Carboxyphenylamino)-1-deoxy-D-ribulose 5-phosphate <=> Indoleglycerol phosphate + CO2 + H2O (R03508, EC 4.1.1.48). Catalysed by indole-3-glycerol phosphate synthase: trpC (BTF1_03925).
5. Indoleglycerol phosphate <=> L-Tryptophan. L-Serine + Indoleglycerol phosphate <=> L-Tryptophan + D-Glyceraldehyde 3-phosphate + H2O (R02722, EC 4.2.1.20). Catalysed by tryptophan synthase alpha chain: trpA (BTF1_03940); tryptophan synthase beta chain: BTF1_03935.

Reaction sequence 10:
1. Acetyl-CoA + Oxaloacetate <=> Citrate. Citrate + CoA <=> Acetyl-CoA + H2O + Oxaloacetate (R00351, EC 2.3.3.1). Catalysed by citrate synthase: BTF1_08940, BTF1_21515.
2. Citrate <=> cis-Aconitate. Citrate <=> cis-Aconitate + H2O (R01325, EC 4.2.1.3). Catalysed by aconitate hydratase: BTF1_16120.
3. cis-Aconitate <=> Isocitrate. Isocitrate <=> cis-Aconitate + H2O (R01900, EC 4.2.1.3). Catalysed by aconitate hydratase: BTF1_16120.
4. Isocitrate <=> Glyoxylate. Isocitrate <=> Succinate + Glyoxylate (R00479, EC 4.1.3.1). Catalysed by isocitrate/methylisocitrate lyase: BTF1_03345.
5. Acetyl-CoA + Glyoxylate <=> (S)-Malate. (S)-Malate + CoA <=> Acetyl-CoA + H2O + Glyoxylate (R00472, EC 2.3.3.9). Catalysed by malate synthase: BTF1_03340.
6. (S)-Malate <=> Oxaloacetate. (S)-Malate + NAD+ <=> Oxaloacetate + NADH + H+ (R00342, EC 1.1.1.37). Catalysed by malate dehydrogenase: BTF1_21505.

Reaction sequence 11:
1. L-Aspartate <=> 4-Phospho-L-aspartate. Reaction R00480 (BTF1_06495, BTF1_17045), as in step 1 of reaction sequence 6.
2. 4-Phospho-L-aspartate <=> L-Aspartate 4-semialdehyde. Reaction R02291 (BTF1_09285, BTF1_17050), as in step 2 of reaction sequence 6.
3. L-Aspartate 4-semialdehyde <=> L-Homoserine. L-Homoserine + NAD+ <=> L-Aspartate 4-semialdehyde + NADH + H+ (R01773, EC 1.1.1.3). Catalysed by homoserine dehydrogenase: BTF1_07230, BTF1_10265, BTF1_25505. Alternatively: L-Homoserine + NADP+ <=> L-Aspartate 4-semialdehyde + NADPH + H+ (R01775, EC 1.1.1.3). Catalysed by homoserine dehydrogenase: BTF1_07230, BTF1_10265, BTF1_25505.
4. L-Homoserine <=> O-Phospho-L-homoserine. ATP + L-Homoserine <=> ADP + O-Phospho-L-homoserine (R01771, EC 2.7.1.39). Catalysed by homoserine kinase: BTF1_07240.
5. O-Phospho-L-homoserine <=> L-Threonine. O-Phospho-L-homoserine + H2O <=> L-Threonine + Orthophosphate (R01466, EC 4.2.3.1). Catalysed by threonine synthase: BTF1_07235.

Reaction sequence 12:
1. 3-Dehydroshikimate <=> 3,4-Dihydroxybenzoate. 3-Dehydroshikimate <=> 3,4-Dihydroxybenzoate + H2O (R01627, EC 4.2.1.118). Catalysed by 3-dehydroshikimate dehydratase: BTF1_07305.
2. 3,4-Dihydroxybenzoate => (3,4-Dihydroxybenzoyl)adenylate. ATP + 3,4-Dihydroxybenzoate <=> Diphosphate + (3,4-Dihydroxybenzoyl)adenylate (R12576, EC 6.2.1.62). Catalysed by 3,4-dihydroxybenzoate---[aryl-carrier protein] ligase: BTF1_07290.
3. (3,4-Dihydroxybenzoyl)adenylate => 3,4-Dihydroxybenzoyl-[aryl-carrier protein]. (3,4-Dihydroxybenzoyl)adenylate + Aryl-carrier protein <=> AMP + 3,4-Dihydroxybenzoyl-[aryl-carrier protein] (R12577, EC 6.2.1.62). Catalysed by 3,4-dihydroxybenzoate---[aryl-carrier protein] ligase: BTF1_07290.
4. New starting compound: Spermidine + Citrate => N-Citryl-spermidine. Spermidine + Citrate + ATP <=> N-Citryl-spermidine + AMP + Diphosphate (R12596, EC 6.3.2.-). Catalysed by spermidine-citrate ligase: BTF1_07280.
5. N-Citryl-spermidine => N8,N'8-Citryl-bis(spermidine). N-Citryl-spermidine + Spermidine + ATP <=> N8,N'8-Citryl-bis(spermidine) + AMP + Diphosphate (R12598, EC 6.3.2.-). Catalysed by 3,4-dihydroxybenzoyl-citryl-spermidine/N-citryl-spermidine--spermidine ligase: BTF1_07285.
6. N8,N'8-Citryl-bis(spermidine) => N1-(3,4-Dihydroxybenzoyl)-N8,N'8-citryl-bis(spermidine). N8,N'8-Citryl-bis(spermidine) + 3,4-Dihydroxybenzoyl-[aryl-carrier protein] <=> N1-(3,4-Dihydroxybenzoyl)-N8,N'8-citryl-bis(spermidine) + Aryl-carrier protein (R12600). Catalysed by petrobactin synthase: BTF1_07300.
7. From the product of step 4: N-Citryl-spermidine + 3,4-Dihydroxybenzoyl-[aryl-carrier protein] => N1-(3,4-Dihydroxybenzoyl)-N8-citryl spermidine. N-Citryl-spermidine + 3,4-Dihydroxybenzoyl-[aryl-carrier protein] <=> N1-(3,4-Dihydroxybenzoyl)-N8-citryl spermidine + Aryl-carrier protein (R12597). Catalysed by petrobactin synthase: BTF1_07300.
8. N1-(3,4-Dihydroxybenzoyl)-N8-citryl spermidine => N1-(3,4-Dihydroxybenzoyl)-N8,N'8-citryl-bis(spermidine). N1-(3,4-Dihydroxybenzoyl)-N8-citryl spermidine + Spermidine + ATP <=> N1-(3,4-Dihydroxybenzoyl)-N8,N'8-citryl-bis(spermidine) + AMP + Diphosphate (R12599, EC 6.3.2.-). Catalysed by 3,4-dihydroxybenzoyl-citryl-spermidine/N-citryl-spermidine--spermidine ligase: BTF1_07285.
9. N1-(3,4-Dihydroxybenzoyl)-N8,N'8-citryl-bis(spermidine) => Petrobactin. N1-(3,4-Dihydroxybenzoyl)-N8,N'8-citryl-bis(spermidine) + 3,4-Dihydroxybenzoyl-[aryl-carrier protein] <=> Petrobactin + Aryl-carrier protein (R12601). Catalysed by petrobactin synthase: BTF1_07300.

Reaction sequence 13:
1. L-Valine <=> 3-Methyl-2-oxobutanoic acid. Reaction R01214 (BTF1_04685, BTF1_06635), as in step 5 of reaction sequence 1.
2. 3-Methyl-2-oxobutanoic acid <=> 2-Dehydropantoate. 5,10-Methylenetetrahydrofolate + 3-Methyl-2-oxobutanoic acid + H2O <=> Tetrahydrofolate + 2-Dehydropantoate (R01226, EC 2.1.2.11). Catalysed by 3-methyl-2-oxobutanoate hydroxymethyltransferase: panB (BTF1_05400).
3. 2-Dehydropantoate <=> (R)-Pantoate. (R)-Pantoate + NADP+ <=> 2-Dehydropantoate + NADPH + H+ (R02472, EC 1.1.1.169). Catalysed by 2-dehydropantoate 2-reductase: BTF1_06765, BTF1_17900.
4. New starting compound: L-Aspartate <=> beta-Alanine. L-Aspartate <=> beta-Alanine + CO2 (R00489, EC 4.1.1.11). Catalysed by aspartate 1-decarboxylase: BTF1_05410.
5. (R)-Pantoate + beta-Alanine <=> Pantothenate. ATP + (R)-Pantoate + beta-Alanine <=> AMP + Diphosphate + Pantothenate (R02473, EC 6.3.2.1). Catalysed by pantoate--beta-alanine ligase: panC (BTF1_05405).

Reaction sequence 14:
1. 3-Methyl-2-oxobutanoic acid + Acetyl-CoA <=> alpha-Isopropylmalate. alpha-Isopropylmalate + CoA <=> Acetyl-CoA + 3-Methyl-2-oxobutanoic acid + H2O (R01213, EC 2.3.3.13). Catalysed by 2-isopropylmalate synthase: BTF1_04705.
2. alpha-Isopropylmalate <=> (2R,3S)-3-Isopropylmalate. alpha-Isopropylmalate <=> 2-Isopropylmaleate + H2O (R03968, EC 4.2.1.33). Catalysed by 3-isopropylmalate/(R)-2-methylmalate dehydratase large subunit: BTF1_04715; 3-isopropylmalate/(R)-2-methylmalate dehydratase small subunit: leuD (BTF1_04720). Then: (2R,3S)-3-Isopropylmalate <=> 2-Isopropylmaleate + H2O (R04001, EC 4.2.1.33). Catalysed by 3-isopropylmalate/(R)-2-methylmalate dehydratase large subunit: BTF1_04715; 3-isopropylmalate/(R)-2-methylmalate dehydratase small subunit: leuD.

Name of this pathway: Biosynthesis of secondary metabolites - Bacillus thuringiensis HD-789
KEGG pathway btn01110
Class: Pathway map
